One subsystem of Path2Models BMID000000141410, a genome-scale metabolic model of Streptococcus mitis (strain B6): 2 reactions and 1 gene.
The model assigns no subsystems; reactions are grouped by the KEGG pathway of their KEGG reaction, so a group may be only a fragment of its pathway. Arrows are two-way because the pipeline did not curate directions.

1. R07809_c, EC 3.2.1.52
   H2O + MNXM9280 ⇌ N-acetyl-D-galactosamine + MNXM9325  (intracellular)
   Genes: smi_1537

2. R07810_c, EC 3.2.1.52
   H2O + MNXM7904 ⇌ N-acetyl-D-galactosamine + MNXM9325  (intracellular)
   Genes: smi_1537

Subsystem: Glycosaminoglycan degradation